blankName (saracardoso/Metabolic_Models): Serotonin and melatonin biosynthesis
Organism: Homo sapiens
13 reactions and 29 genes.

reaction | equation | compartment | EC | gene rule | PMID
MAR04537 | O2 + tetrahydrobiopterin + tryptophan => 4alpha-hydroxytetrahydrobiopterin + 5-hydroxy-L-tryptophan | cytosol | 1.14.16.4 | TPH1 or TPH2 | -
MAR04545 | 5-hydroxy-L-tryptophan + H+ => CO2 + serotonin | cytosol | 4.1.1.28 | DDC | 11513473
MAR04546 | acetyl-CoA + serotonin => CoA + H+ + N-acetyl-serotonin | cytosol | 2.3.1.87 | AANAT | -
MAR04547 | N-acetyl-serotonin + SAM => H+ + melatonin + SAH | cytosol | 2.1.1.4 | ASMT | -
MAR04550 | melatonin + O2 => formyl-N-acetyl-5-methoxykynurenamine | cytosol | 1.13.11.52 | IDO1 or IDO2 | 12044950, 12044950 Closed in the default model.
MAR04552 | hydroxide + melatonin => melatonin radical | cytosol | - | - | 12044950 Closed in the default model.
MAR04558 | H2O + O2 + serotonin => 5-hydroxyindoleacetaldehyde + H+ + H2O2 + NH3 | cytosol | 1.4.3.4 | MAOB or MAOA | -
MAR04559 | 5-hydroxyindoleacetaldehyde + H2O + NAD+ => 5-hydroxyindoleacetate + 2 H+ + NADH | cytosol | 1.2.1.3 | ALDH3A2 or ALDH2 or ALDH1B1 or ALDH9A1 or ALDH7A1 | 8155713, 8605195 Closed in the default model.
MAR04560 | 5-hydroxyindoleacetaldehyde + H2O + O2 => 5-hydroxyindoleacetate + H+ + H2O2 | cytosol | 1.2.3.1 | AOX1 | 11569919, 16143537
MAR04561 | 5-hydroxyindoleacetaldehyde + H+ + NADPH <=> 5-hydroxytryptophol + NADP+ | cytosol | 1.1.1.1 | ADHFE1 or ADH6 or ADH1A or ADH7 or ADH1B or ADH5 or ADH4 or ADH1C | 10336614, 10336614, 10336614
MAR04563 | 5-hydroxytryptophol + SAM => 5-methoxytryptophol + H+ + SAH | cytosol | 2.1.1.6 | COMT or LRRC51 or TOMT | 7743212, 11821057
MAR04548 | 6-hydroxymelatonin + H+ => hydroxide + melatonin | cytosol | 1.14.14.1 | CYP1B1 or CYP1A1 or CYP1A2 | 12044950 Closed in the default model.
MAR04553 | cyclic-3-hydroxymelatonin + H2O => hydroxide + melatonin radical | cytosol | - | - | 12044950 Closed in the default model.